Chondroitin sulfate degradation in Bacteroides thetaiotaomicron dnLKV9
Subsystem of AGORA2 Bacteroides thetaiotaomicron dnLKV9, a genome-scale metabolic model of Bacteroides thetaiotaomicron dnLKV9, version 2.01. It holds 7 reactions.

reaction | equation | compartment | EC | gene rule | PMID
CSABCASE_A_epp: Chondroitin sulfate lyase ABC, CS_A, periplasmatic | chondroitin sulfate A (GalNAc4S-GlcA) proteoglycan + 2 H2O → 2 Dimer GalNAc4S-GlcA + Not degradable product CSABCPASE_A/B, Gal4S-Gal-Xyl-L-Ser-protein | periplasm | - | - | -
CS4TASEpp: chondro-4-sulfatase, periplasmatic | Dimer GalNAc4S-GlcA + H2O → Dimer GalNAc-GlcA + H+ + sulfate | periplasm | - | - | -
GLCAASEepp: beta-glucuronidase/ chondroitinase, periplasmatic | Dimer GalNAc-GlcA + H2O → N-acetyl-D-galactosamine + D-glucuronate | periplasm | - | - | -
CSABCASE_B_epp: Chondroitin sulfate lyase ABC, CS_B, periplasmatic | chondroitin sulfate B / dermatan sulfate (IdoA2S-GalNAc4S) proteoglycan + 2 H2O → Dimer GalNAc4S-GlcA + Not degradable product CSABCPASE_A/B, Gal4S-Gal-Xyl-L-Ser-protein + Dimer GalNAc4S-IdoA2S | periplasm | - | - | -
CS4TASE2pp: chondro-4-sulfatase, periplasmatic | Dimer GalNAc4S-IdoA2S + H2O → Dimer GalNAc-IdoA2S + H+ + sulfate | periplasm | - | - | -
CSABCASE_C_epp: Chondroitin sulfate lyase ABC, CS_C, periplasmatic | chondroitin sulfate C (GalNAc6S-GlcA) proteoglycan + 2 H2O → 2 Dimer GalNAc6S-GlcA + Not degradable product CSABCPASE_C, Gal6S-Gal-Xyl-L-Ser-protein | periplasm | - | - | -
CS6TASEpp: chondro-6-sulfatase, periplasmatic | Dimer GalNAc6S-GlcA + H2O → Dimer GalNAc-GlcA + H+ + sulfate | periplasm | - | - | -